One subsystem of AGORA2 Helicobacter pylori Hp P 25c, a genome-scale metabolic model of Helicobacter pylori Hp P 25c, version 2.01: 4 reactions and 5 genes.
Reactions are grouped by the subsystem they have in other AGORA2 strains.

1. Retinol Dehydrogenase (All-Trans), EC 1.1.1.1, 1.1.1.105
   NAD+ + All-trans-Retinol <=> H+ + NADH + All-trans-Retinal  (cytoplasm)
   Genes: AYS75_RS07925 or AYS75_RS03325

2. Retinol Isomerase (11-Cis), EC 5.2.1.7
   All-trans-Retinol <=> 11-cis-retinol  (cytoplasm)
   Genes: WP_000161076.1

3. Long-Chain-Alcohol O-Fatty-Acyltransferase, EC 2.3.1.75, 2.3.1.76, 2.3.1.135
   Palmitoyl-CoA (n-C16:0CoA) + 11-cis-retinol <=> 11-Cis-Retinyl-Palmitate + CoA  (cytoplasm)
   Genes: AYS75_RS05355 or WP_001191484.1

4. Acyl-CoA:retinol O-acyltransferase
   Acyl coenzyme A + All-trans-Retinol <=> Retinyl Ester + CoA + H+  (cytoplasm)
   Genes: WP_001191484.1 or AYS75_RS05355

Genes: AYS75_RS05355, WP_001191484.1, AYS75_RS07925, AYS75_RS03325, WP_000161076.1

Subsystem: Vitamin A metabolism